2420310.3 (emmamglass/PATHGENN): Steroid hormone biosynthesis
Organism: Streptococcus sp. FDAARGOS_522
5 reactions and 2 genes.
The model file names no subsystems; reactions are grouped by the subsystem or pathway that their identifiers have in BiGG, VMH, KEGG or MetaCyc, so a group may be only a fragment of its pathway.
Identifiers like vir:X953_15095 are KEGG genes, often of other species, which seem to stand in for this genome's matching genes.

- Estrone 3-sulfate + H2O -> Estrone + Sulfate + H+ in the cytosol. Estrone 3-sulfate sulfohydrolase (EC 3.1.6.1, 3.1.6.2), encoded by vir:X953_15095.
- Cortol + NAD <-> Urocortisol + NADH + H+ in the cytosol. Cortol:NAD+ oxidoreductase (EC 1.1.1.53), encoded by salb:XNR_5139.
- Cortolone + NAD <-> Urocortisone + NADH + H+ in the cytosol. Cortolone:NAD+ oxidoreductase (EC 1.1.1.53), encoded by salb:XNR_5139.
- 3alpha,20alpha,21-Trihydroxy-5beta-pregnane-11-one + NAD <-> 5beta-Pregnane-3alpha,21-diol-11,20-dione + NADH + H+ in the cytosol. 3Alpha,20Alpha,21-Trihydroxy-5Beta-Pregnane-11-One:Nad+ Oxidoreductase (EC 1.1.1.53), encoded by salb:XNR_5139.
- Diol + NAD <-> 3alpha-Hydroxy-5beta-pregnane-20-one + NADH + H+ in the cytosol. Pregnanediol:NAD+ oxidoreductase (EC 1.1.1.53), encoded by salb:XNR_5139.

Genes: vir:X953_15095, salb:XNR_5139